AGORA2 Salmonella enterica subsp enterica serovar Saintpaul str SARA23: Galactose metabolism
Organism: Salmonella enterica subsp enterica serovar Saintpaul str SARA23
12 reactions and 19 genes.

1. galactose-6-phosphate isomerase, EC 5.3.1.26
   6-Phospho-D-galactose <-> D-Tagatose 6-phosphate  (cytosol)
   Genes: WP_000151691.1 or SESPA_RS09450

2. Galactitol-1-phosphate dehydrogenase, EC 1.1.1.251
   Galactitol 1-phosphate + NAD+ <-> H+ + NADH + D-Tagatose 6-phosphate  (cytosol)
   Genes: (WP_000844187.1 or SESPA_RS23690) or (SESPA_RS23690 or WP_000844187.1)

3. galactonate dehydratase, EC 4.2.1.6
   D-Galactonate -> 2-Dehydro-3-deoxy-D-galactonate + H2O  (cytosol)
   Genes: SESPA_RS26400 or SESPA_RS26400

4. 2-dehydro-3-deoxygalactonokinase, EC 2.7.1.58
   2-Dehydro-3-deoxy-D-galactonate + ATP -> 2-Dehydro-3-deoxy-D-galactonate 6-phosphate + ADP + H+  (cytosol)
   Genes: SESPA_RS26410

5. 2-dehydro-3-deoxy-6-phosphogalactonate aldolase, EC 4.1.2.21
   2-Dehydro-3-deoxy-D-galactonate 6-phosphate <-> Glyceraldehyde 3-phosphate + Pyruvate  (cytosol)
   Genes: SESPA_RS26405 or SESPA_RS23425

6. Galactokinase, EC 2.7.1.6
   ATP + D-Galactose -> ADP + D-galactopyranose 1-phosphate + H+  (cytosol)
   Genes: SESPA_RS12650 or WP_001049356.1

7. Galactose-1-Phosphate Uridylyltransferase, EC 2.7.7.10, 2.7.7.64
   D-galactopyranose 1-phosphate + H+ + UTP <-> Diphosphate + UDP-D-galactose(2-)  (cytosol)
   Genes: SESPA_RS12655 or WP_000187471.1

8. UDPglucose 4-Epimerase, EC 5.1.3.2
   UDPglucose <-> UDP-D-galactose(2-)  (cytosol)
   Genes: WP_001265465.1 or SESPA_RS12660 or SESPA_RS18635

9. UDPglucose-Hexose-1-Phosphate Uridylyltransferase, EC 2.7.7.12
   D-galactopyranose 1-phosphate + UDPglucose <-> D-Glucose 1-phosphate + UDP-D-galactose(2-)  (cytosol)

10. UTP-Glucose-1-Phosphate Uridylyltransferase, EC 2.7.7.9
   D-Glucose 1-phosphate + H+ + UTP <-> Diphosphate + UDPglucose  (cytosol)
   Genes: WP_000729450.1 or SESPA_RS17050 or SESPA_RS18680

11. galactitol-1-phosphate:NAD+ oxidoreductase
   Galactitol 1-phosphate + NAD+ <-> L-Tagatose 6-phosphate + NADH  (cytosol)
   Genes: SESPA_RS23690 or WP_000844187.1

12. 1,4-Lactone hydroxyacylhydrolase
   1,4-Lactone + H2O <-> 4-Hydroxyacid + H+  (cytosol)
   Genes: WP_000560527.1